One subsystem of AGORA2 Escherichia coli PA23, a genome-scale metabolic model of Escherichia coli PA23, version 2.01: 18 reactions and 16 genes.

- L-aspartate + Water + O2 → Hydrogen peroxide + Ammonium + Oxaloacetate in the cytosol. L-aspartate oxidase (EC 1.4.3.16), encoded by BD06_RS09840. MetaNetX MNXR81763.
- L-aspartate + Fumarate → proton + Iminoaspartate + Succinate in the cytosol. L-aspartate oxidase (EC 1.4.3.16), no gene assigned.
- Dihydroxyacetone phosphate + Iminoaspartate → 2 Water + hydrogenphosphate + quinolinate(2-) in the cytosol. quinolinate synthase (EC 4.1.99.-), encoded by 1005498.3.765.peg. MetaNetX MNXR84092.
- 2 proton + 5-Phospho-alpha-D-ribose 1-diphosphate + quinolinate(2-) → Carbon dioxide + Nicotinate D-ribonucleotide + Diphosphate in the cytosol. Nicotinate-Nucleotide Diphosphorylase (Carboxylating) (EC 2.4.2.19), encoded by 1005498.3.51.peg. Rhea 12736; KEGG R03348; MetaNetX MNXR101980.
- ATP + proton + Nicotinate D-ribonucleotide → Deamino-NAD+ + Diphosphate in the cytosol. Nicotinate-Nucleotide Adenylyltransferase (EC 2.7.7.1, 2.7.7.18), encoded by 1005498.3.657.peg. Rhea 22863; KEGG R03005; MetaNetX MNXR101978.
- ATP + Deamino-NAD+ + Ammonium → AMP + proton + Nicotinamide adenine dinucleotide + Diphosphate in the cytosol. NAD synthase (nh3) (EC 6.3.1.5, 6.3.5.1), encoded by 1005498.3.2296.peg. Rhea 21191; KEGG R00189; MetaNetX MNXR101897.
- 5,6-Dimethylbenzimidazole + Nicotinate D-ribonucleotide → N1-(5-Phospho-alpha-D-ribosyl)-5,6-dimethylbenzimidazole + proton + Nicotinate in the cytosol. Nicotinate-nucleotide dimethylbenzimidazole phosphoribosyltransferase (EC 2.4.2.21), encoded by BD06_RS13165. MetaNetX MNXR3837.
- proton + Nicotinate + 5-Phospho-alpha-D-ribose 1-diphosphate → Nicotinate D-ribonucleotide + Diphosphate in the cytosol. NAPRTase (EC 2.4.2.11), encoded by BD06_RS20895. MetaNetX MNXR101910.
- Water + Nicotinate D-ribonucleotide → Nicotinate D-ribonucleoside + hydrogenphosphate in the cytosol. Nicotinate D-Ribonucleotide Phosphohydrolase (EC 3.1.3.-, 3.1.3.5), encoded by BD06_RS23285. Rhea 30938; KEGG R03346; MetaNetX MNXR102027.
- proton + Nicotinate + alpha-D-Ribose 1-phosphate ⇌ Nicotinate D-ribonucleoside + hydrogenphosphate in the cytosol. nucleotide phosphatase (EC 2.4.2.1), encoded by BD06_RS00850. MetaNetX MNXR3856.
- L-aspartate + O2 → Hydrogen peroxide + proton + Iminoaspartate in the cytosol. L-aspartate oxidase (EC 1.4.3.16), encoded by 1005498.3.3339.peg. MetaNetX MNXR81767.
- ATP + Nicotinamide adenine dinucleotide → ADP + proton + Nicotinamide adenine dinucleotide phosphate in the cytosol. NAD Kinase (EC 2.7.1.23), encoded by BD06_RS09670. Rhea 18632; KEGG R00104; MetaNetX MNXR101882.
- dTTP + Nicotinamide adenine dinucleotide → dTDP + proton + Nicotinamide adenine dinucleotide phosphate in the cytosol. NAD kinase (dTTP) (EC 2.7.1.23), encoded by BD06_RS09670. MetaNetX MNXR94325.
- ATP + proton + NMN → Nicotinamide adenine dinucleotide + Diphosphate in the cytosol. nicotinamide-nucleotide adenylyltransferase (EC 2.7.7.1, 2.7.7.18), encoded by BD06_RS00825. Rhea 21363; KEGG R00137; MetaNetX MNXR95841.
- ADP + proton + NMN → ATP + N-Ribosylnicotinamide in the cytosol. NMN phosphatase (EC 3.1.3.2), encoded by BD06_RS00825. MetaNetX MNXR4644.
- hydrogenphosphate + N-Ribosylnicotinamide ⇌ proton + Nicotinamide + alpha-D-Ribose 1-phosphate in the cytosol. Purine-Nucleoside Phosphorylase (EC 2.4.2.-, 2.4.2.1), encoded by BD06_RS00850. KEGG R02294; MetaNetX MNXR103048.
- Water + Nicotinamide → Nicotinate + Ammonium in the cytosol. nicotinamidase (EC 3.5.1.19), encoded by BD06_RS14485. MetaNetX MNXR83458.
- Nicotinamide adenine dinucleotide + Nicotinamide adenine dinucleotide phosphate - reduced ⇌ Nicotinamide adenine dinucleotide - reduced + Nicotinamide adenine dinucleotide phosphate in the cytosol. NAD(P) transhydrogenase (B-specific) (EC 1.6.1.1), encoded by BD06_RS02880 or BD06_RS15305 or BD06_RS15310. MetaNetX MNXR3771.

Subsystem: NAD metabolism